p_salmonis62 (TeresaCoimbra/Biologia_Sistemas): biosintesis folato
Organism: an organism or community that the file does not name
6 reactions and 6 genes.

reaction | equation | compartment | EC | gene rule | PMID
GTP 7,8-8,9-dihydrolase | GTP + H2O -> H+ + Formate + 7,8-Dihydroneopterin 3'-triphosphate | cytoplasm | 3.5.4.16 | 0000000.0.peg.918 | -
10-Formyltetrahydrofolate amidohydrolase | 10-Formyltetrahydrofolate + H2O -> H+ + Tetrahydrofolate + Formate | cytoplasm | 3.5.1.10 | 0000000.0.peg.1219 | -
GTP 7,8-8,9-dihydrolase | GTP + H2O -> Formamidopyrimidine nucleoside triphosphate | cytoplasm | 3.5.4.16 | 0000000.0.peg.918 | -
4-amino-4-deoxychorismate pyruvate-lyase | ADC -> Pyruvate + H+ + ABEE | cytoplasm | 4.1.3.38 | 0000000.0.peg.353 | -
glycine:lipoylprotein oxidoreductase (decarboxylating and | H+ + Lipoylprotein + Glycine -> CO2 + S-Aminomethyldihydrolipoylprotein | cytoplasm | 1.4.4.2 | 0000000.0.peg.686 and 0000000.0.peg.687 | -
7,8-dihydropteroate:L-glutamate ligase (ADP-forming) | ATP + Dihydropteroate + L-Glutamate -> Dihydrofolate + H+ + ADP + Phosphate | cytoplasm | 6.3.2.12, 6.3.2.17 | 0000000.0.peg.433 | -